Methane metabolism in an organism or community that the file does not name
Subsystem of Prevotella_9 (cgj-tang/MAMBO_MCMC_run), a genome-scale metabolic model of an organism or community that the file does not name. It holds 3 reactions and 3 genes.
The model file names no subsystems; reactions are grouped by the subsystem or pathway that their identifiers have in BiGG, VMH, KEGG or MetaCyc, so a group may be only a fragment of its pathway.

- D-fructose-1,6-bisphosphate <-> Glycerone-phosphate + Glyceraldehyde3-phosphate in the cytosol_0. D-Fructose-1,6-bisphosphate D-glyceraldehyde-3-phosphate-lyase (EC 4.1.2.13), encoded by kb|g.2934.peg.914.
- ATP + D-fructose-6-phosphate <-> ADP + D-fructose-1,6-bisphosphate in the cytosol_0. ATP:D-fructose-6-phosphate 1-phosphotransferase (EC 2.7.1.11), encoded by kb|g.2934.peg.1703.
- H2O + D-fructose-1,6-bisphosphate -> Phosphate + H+ + D-fructose-6-phosphate in the cytosol_0. D-Fructose-1,6-bisphosphate 1-phosphohydrolase (EC 3.1.3.11), encoded by kb|g.2934.peg.2373.